Glycine, serine and threonine metabolism in an organism or community that the file does not name
Subsystem of Halomonas_RASTV1 (EnuhBlaise/Halomonas-elongata-Genome-Scale-Model), a genome-scale metabolic model of an organism or community that the file does not name. It holds 7 reactions and 6 genes.
The model file names no subsystems; reactions are grouped by the subsystem or pathway that their identifiers have in BiGG, VMH, KEGG or MetaCyc, so a group may be only a fragment of its pathway.

1. Betaine-aldehyde dehydrogenase, EC 1.2.1.8
   Betaine aldehyde + H2O + Nicotinamide adenine dinucleotide -> Glycine betaine + 2 H+ + Nicotinamide adenine dinucleotide - reduced  (cytosol)
   Genes: fig_6666666_879901_peg_3736 or fig_6666666_879901_peg_580

2. Betaine-homocysteine S-methyltransferase, EC 2.1.1.5
   Glycine betaine + L-Homocysteine -> L-Methionine + N,N-Dimethylglycine  (cytosol)

3. DMGDH
   Flavin adenine dinucleotide oxidized + H2O + N,N-Dimethylglycine <-> Flavin adenine dinucleotide reduced + Formaldehyde + Sarcosine  (cytosol)

4. Glycine-cleavage complex, EC 1.4.4.2
   Glycine + H+ + Lipoylprotein -> CO2 + S Aminomethyldihydrolipoylprotein  (cytosol)
   Genes: fig_6666666_879901_peg_1917

5. Dihydrolipoamide dehydrogenase
   Nicotinamide adenine dinucleotide + Dihydrolipoyl carrier protein LarG -> H+ + Nicotinamide adenine dinucleotide - reduced + Lipoyl carrier protein LarG  (cytosol)
   Genes: fig_6666666_879901_peg_3573

6. 2-Oxobutanoate dehydrogenase, cytosolic
   2-Oxobutanoate + Coenzyme A + Nicotinamide adenine dinucleotide -> CO2 + Nicotinamide adenine dinucleotide - reduced + Propanoyl-CoA  (cytosol)
   Genes: fig_6666666_879901_peg_3899 or (fig_6666666_879901_peg_3573 and fig_6666666_879901_peg_3899)

7. SER AL, EC 4.3.1.19
   L-Serine -> H+ + Pyruvate + Ammonia  (cytosol)
   Genes: fig_6666666_879901_peg_732